Cardiolipin Biosynthesis CL(i-15:0/i-15:0/19:0/20:0) (PW450997)

Organism: Homo sapiens
Category: Metabolic

Description
Cardiolipin (CL) is an important component of the inner mitochondrial membrane where it constitutes about 20% of the total lipid composition. It is essential for the optimal function of numerous enzymes that are involved in mitochondrial energy metabolism (Wikipedia). Cardiolipin biosynthesis occurs mainly in the mitochondria, but there also exists an alternative synthesis route for CDP-diacylglycerol that takes place in the endoplasmic reticulum. This second route may supplement this pathway. All membrane-localized enzymes are coloured dark green in the image. First, dihydroxyacetone phosphate (or glycerone phosphate) from glycolysis is used by the cytosolic enzyme glycerol-3-phosphate dehydrogenase [NAD(+)] to synthesize sn-glycerol 3-phosphate. Second, the mitochondrial outer membrane enzyme glycerol-3-phosphate acyltransferase esterifies an acyl-group to the sn-1 position of sn-glycerol 3-phosphate to form 1-acyl-sn-glycerol 3-phosphate (lysophosphatidic acid or LPA). Third, the enzyme 1-acyl-sn-glycerol-3-phosphate acyltransferase converts LPA into phosphatidic acid (PA or 1,2-diacyl-sn-glycerol 3-phosphate) by esterifying an acyl-group to the sn-2 position of the glycerol backbone. PA is then transferred to the inner mitochondrial membrane to continue cardiolipin synthesis. Fourth, magnesium-dependent phosphatidate cytidylyltransferase catalyzes the conversion of PA into CDP-diacylglycerol. Fifth, CDP-diacylglycerol--glycerol-3-phosphate 3-phosphatidyltransferase synthesizes phosphatidylglycerophosphate (PGP). Sixth, phosphatidylglycerophosphatase and protein-tyrosine phosphatase dephosphorylates PGP to form phosphatidylglycerol (PG). Last, cardiolipin synthase catalyzes the synthesis of cardiolipin by transferring a phosphatidyl group from a second CDP-diacylglycerol to PG. It requires a divalent metal cation cofactor.

Proteins
Glycerol-3-phosphate dehydrogenase [NAD(+)], cytoplasmic (GPD1, P21695); 1-Acyl-sn-glycerol-3-phosphate acyltransferase epsilon (AGPAT5, Q9NUQ2); Phosphatidate cytidylyltransferase 2 (CDS2, O95674); CDP-diacylglycerol--glycerol-3-phosphate 3-phosphatidyltransferase, mitochondrial (PGS1, Q32NB8); Phosphatidylglycerophosphatase and protein-tyrosine phosphatase 1 (PTPMT1, Q8WUK0); Cardiolipin synthase (CRLS1, Q9UJA2); Glycerol-3-phosphate acyltransferase

Genes in the diagram
GPAM

Metabolites
CDP-DG(i-15:0/i-15:0); Coenzyme A; Cytidine monophosphate; Cytidine triphosphate; Dihydroxyacetone phosphate; Glycerol 3-phosphate; Hydrogen Ion; Isopentadecanoyl-CoA; LysoPA(i-15:0/0:0); NAD; NADH; PA(i-15:0/i-15:0); PG(16:0/16:0); Phosphate; Pyrophosphate; Water

Reactions among these elements
1. Dihydroxyacetone phosphate + NADH => Glycerol 3-phosphate + NAD; catalyst: Glycerol-3-phosphate dehydrogenase [NAD(+)], cytoplasmic (GPD1)
2. Isopentadecanoyl-CoA + Glycerol 3-phosphate => Coenzyme A + LysoPA(i-15:0/0:0); catalyst: Glycerol-3-phosphate acyltransferase

References
PMID 16678169, PMID 21173190, PMID 22409430, PMID 16460752